One subsystem of YL45 (AGStecher/OMM12-Resource), a genome-scale metabolic model of Turicimonas muris: 4 reactions and 1 gene.

1. Isopentenyl-diphosphate delta3-delta2-isomerase, EC 5.3.3.2
   Isopentenyldiphosphate ⇌ DMAPP  (cytosol)
   KEGG R01123; MetaNetX MNXR100796

2. Dimethylallyl-diphosphate:isopentenyl-diphosphate, EC 2.5.1.1
   Isopentenyldiphosphate + DMAPP ⇌ PPi + H+ + Geranyldiphosphate  (cytosol)
   Genes: QQQ97055_1
   KEGG R01658; MetaNetX MNXR97512

3. Geranyl-diphosphate:isopentenyl-diphosphate geranyltrans-transferase, EC 2.5.1.10
   Isopentenyldiphosphate + Geranyldiphosphate → PPi + H+ + Farnesyldiphosphate  (cytosol)
   Genes: QQQ97055_1
   KEGG R02003; MetaNetX MNXR99634

4. Isopentenyl phosphate isomerase, EC 5.3.3.2
   Isopentenyl phosphate ⇌ DMAP  (cytosol)

Subsystem: bisabolene biosynthesis (engineered)